Pathway: Lysine degradation - Rhizobium leguminosarum bv. trifolii WSM1689
KEGG pathway rlb00310
Organism: Rhizobium leguminosarum bv. trifolii WSM1689 (Prokaryotes > Bacteria > Alphaproteobacteria > Rhizobium)
The steps and any description are KEGG's general ones. This genome's genes are matched to them by orthology.
Class: Metabolism > Amino acid metabolism

Reactions
* 5-Oxopentanoate <=> Glutarate. 5-Oxopentanoate + NAD+ + H2O <=> Glutarate + NADH + H+ (R02401, EC 1.2.1.20). Catalysed by succinate-semialdehyde dehydrogenase / glutarate-semialdehyde dehydrogenase: gabD (RLEG3_01595), RLEG3_08215, gabD (RLEG3_08345), gabD (RLEG3_32780).
* Glutarate => Glutaryl-CoA. Glutarate + Succinyl-CoA <=> Glutaryl-CoA + Succinate (R13035, EC 2.8.3.-). Catalysed by glutaryl-CoA transferase: RLEG3_25000.
* Glutaryl-CoA => Crotonoyl-CoA. Glutaryl-CoA + Electron-transferring flavoprotein <=> Crotonoyl-CoA + Reduced electron-transferring flavoprotein + CO2 (R02488, EC 1.3.8.6). Catalysed by glutaryl-CoA dehydrogenase: RLEG3_04570.
* Crotonoyl-CoA => (S)-3-Hydroxybutanoyl-CoA. (S)-3-Hydroxybutanoyl-CoA <=> Crotonoyl-CoA + H2O (R03026, EC 4.2.1.17). Catalysed by enoyl-CoA hydratase: RLEG3_34365; 3-hydroxyacyl-CoA dehydrogenase / enoyl-CoA hydratase / 3-hydroxybutyryl-CoA epimerase: RLEG3_11110.
* (S)-3-Hydroxybutanoyl-CoA <=> Acetoacetyl-CoA. (S)-3-Hydroxybutanoyl-CoA + NAD+ <=> Acetoacetyl-CoA + NADH + H+ (R01975, EC 1.1.1.35). Catalysed by 3-hydroxyacyl-CoA dehydrogenase / enoyl-CoA hydratase / 3-hydroxybutyryl-CoA epimerase: RLEG3_11110.
* Acetoacetyl-CoA => Acetyl-CoA. 2 Acetyl-CoA <=> CoA + Acetoacetyl-CoA (R00238, EC 2.3.1.9). Catalysed by acetyl-CoA C-acetyltransferase: RLEG3_01300, RLEG3_07375, RLEG3_11100, RLEG3_31715.
* D-Lysine <=> 6-Amino-2-oxohexanoate (R13034). Catalysed by D-lysine oxidase: RLEG3_12025.
* L-Pipecolate => (S)-2,3,4,5-Tetrahydropyridine-2-carboxylate. (S)-2,3,4,5-Tetrahydropyridine-2-carboxylate <=> L-Pipecolate (R08414). Catalysed by L-pipecolate oxidase: RLEG3_31530.
* L-2-Aminoadipate 6-semialdehyde <=> L-2-Aminoadipate (R13037). Catalysed by L-aminoadipate-semialdehyde dehydrogenase: RLEG3_31525.
* 2-Oxoadipate => (R)-2-Hydroxyglutarate. 2-Oxoadipate + Oxygen <=> (R)-2-Hydroxyglutarate + CO2 (R13011, EC 1.13.11.93). Catalysed by 2-oxoadipate dioxygenase/decarboxylase: RLEG3_31535.
* [Dihydrolipoyllysine-residue succinyltransferase] S-glutaryldihydrolipoyllysine => Glutaryl-CoA. Glutaryl-CoA + Enzyme N6-(dihydrolipoyl)lysine <=> CoA + [Dihydrolipoyllysine-residue succinyltransferase] S-glutaryldihydrolipoyllysine (R02571, EC 2.3.1.61). Catalysed by 2-oxoglutarate dehydrogenase E2 component (dihydrolipoamide succinyltransferase): RLEG3_30910.
* Enzyme N6-(dihydrolipoyl)lysine => Enzyme N6-(lipoyl)lysine. Enzyme N6-(dihydrolipoyl)lysine + NAD+ <=> Enzyme N6-(lipoyl)lysine + NADH + H+ (R07618, EC 1.8.1.4). Catalysed by dihydrolipoyl dehydrogenase: RLEG3_01275, RLEG3_19480, RLEG3_30890.
* 5-Aminopentanal => 5-Aminopentanoate. 5-Aminopentanal + NAD+ + H2O <=> 5-Aminopentanoate + NADH + H+ (R12215, EC 1.2.1.19). Catalysed by aminobutyraldehyde dehydrogenase: RLEG3_29700.
* L-Lysine <=> (3S)-3,6-Diaminohexanoate (R00461, EC 5.4.3.2). Catalysed by lysine 2,3-aminomutase: RLEG3_31590.
* D-Lysine <=> 6-Amino-2-oxohexanoate. D-Lysine + 2-Oxo acid <=> 6-Amino-2-oxohexanoate + D-Amino acid (R02851, EC 2.6.1.21). Catalysed by D-alanine transaminase: RLEG3_19570.
* 4-Trimethylammoniobutanal => 4-Trimethylammoniobutanoate. 4-Trimethylammoniobutanal + NAD+ + H2O <=> 4-Trimethylammoniobutanoate + NADH + H+ (R03283, EC 1.2.1.3). Catalysed by aldehyde dehydrogenase (NAD+): RLEG3_08355, RLEG3_22040.
* 4-Trimethylammoniobutanoate => Carnitine. 4-Trimethylammoniobutanoate + 2-Oxoglutarate + Oxygen <=> Carnitine + Succinate + CO2 (R02397, EC 1.14.11.1). Catalysed by gamma-butyrobetaine dioxygenase: RLEG3_03455.

Compounds on the reference map, across all species
Acetyl-CoA; 2-Oxoglutarate; Glycine; Succinate; L-Lysine; Thiamin diphosphate; Butanoyl-CoA; Acetoacetate; 2-Oxoadipate; Acetoacetyl-CoA; L-Pipecolate; 5-Aminopentanoate; N6-(L-1,3-Dicarboxypropyl)-L-lysine; (S)-2,3,4,5-Tetrahydropyridine-2-carboxylate; Carnitine; Glutarate; Glutaryl-CoA; D-Lysine; Crotonoyl-CoA; L-2-Aminoadipate; 5-Aminopentanamide; (R)-2-Hydroxyglutarate; (3S)-3,6-Diaminohexanoate; (S)-3-Hydroxybutanoyl-CoA; 4-Trimethylammoniobutanal; 4-Trimethylammoniobutanoate; (3S,5S)-3,5-Diaminohexanoate; Procollagen 5-hydroxy-L-lysine; (3S)-3-Hydroxy-N6,N6,N6-trimethyl-L-lysine; Cadaverine; Protein lysine; N6-Acetyl-L-lysine; 5-Acetamidopentanoate; (S)-2-Hydroxyglutarate; 6-Amino-2-oxohexanoate; 5-Oxopentanoate; 5-Phosphooxy-L-lysine; (S)-5-Amino-3-oxohexanoic acid; N6,N6,N6-Trimethyl-L-lysine; D-Lysopine; L-2-Aminoadipate 6-semialdehyde; Delta1-Piperideine-2-carboxylate; 5-(D-Galactosyloxy)-L-lysine-procollagen; (2R,5S)-2,5-Diaminohexanoate; L-3-Aminobutyryl-CoA; Protein N6-methyl-L-lysine; Protein N6,N6-dimethyl-L-lysine; Protein N6,N6,N6-trimethyl-L-lysine; 6-Acetamido-2-oxohexanoate; 2-Amino-5-oxohexanoate; [Dihydrolipoyllysine-residue succinyltransferase] S-glutaryldihydrolipoyllysine; 5-Aminopentanal; Enzyme N6-(lipoyl)lysine; Enzyme N6-(dihydrolipoyl)lysine; L-Hydroxylysine; 4-Carboxy-1-hydroxybutyryl-ThPP

Related pathways
* Citrate cycle (TCA cycle); Lysine biosynthesis; Penicillin and cephalosporin biosynthesis; Biotin metabolism
